Omega-6 fatty acid metabolism in Homo sapiens
Subsystem of blankName (saracardoso/Metabolic_Models), a genome-scale metabolic model of Homo sapiens. It holds 39 reactions and 38 genes.

1. MAR02368, EC 1.14.19.3
   H+ + linoleoyl-CoA + NADPH + O2 => gamma-linolenoyl-CoA + 2 H2O + NADP+  (cytosol)
   Genes: FADS2 or FADS1 or FADS3
   KEGG R03814; MetaNetX MNXR108447 Closed in the default model.

2. MAR02371, EC 2.3.1.199
   gamma-linolenoyl-CoA + H+ + malonyl-CoA => 3-oxo-dihomo-gamma-linolenoyl-CoA + CO2 + CoA  (cytosol)
   Genes: ELOVL5 or ELOVL1 or ELOVL4 or ELOVL3 or ELOVL7 or ELOVL6 or ELOVL2
   Evidence: PMID 10970790, 10970790
   MetaNetX MNXR103788

3. MAR02374
   3-oxo-dihomo-gamma-linolenoyl-CoA + H+ + NADPH => 3(S)-hydroxy-dihomo-gamma-linolenoyl-CoA + NADP+  (cytosol)

4. MAR02376
   3(S)-hydroxy-dihomo-gamma-linolenoyl-CoA => H2O + trans-2-cis,cis,cis-8,11,14-eicosatetraenoyl-CoA  (cytosol)

5. MAR02378, EC 1.3.1.93
   H+ + NADPH + trans-2-cis,cis,cis-8,11,14-eicosatetraenoyl-CoA => dihomo-gamma-linolenoyl-CoA + NADP+  (cytosol)
   Genes: TECR or TECRL
   Evidence: PMID 10970790, 10970790
   MetaNetX MNXR103789

6. MAR02380, EC 1.14.19.-
   dihomo-gamma-linolenoyl-CoA + H+ + NADPH + O2 => arachidonyl-CoA + 2 H2O + NADP+  (cytosol)
   Genes: FADS2 or FADS1 or FADS3 Closed in the default model.

7. MAR02383, EC 2.3.1.199
   arachidonyl-CoA + H+ + malonyl-CoA => 3-oxo-docosa-7,10,13,16-all-cis-tetraenoyl-CoA + CO2 + CoA  (cytosol)
   Genes: ELOVL5 or ELOVL1 or ELOVL4 or ELOVL3 or ELOVL7 or ELOVL6 or ELOVL2
   Evidence: PMID 10970790, 10970790
   MetaNetX MNXR103807, MNXR119827

8. MAR02387, EC 1.1.1.330
   3-oxo-docosa-7,10,13,16-all-cis-tetraenoyl-CoA + H+ + NADPH => 3(S)-hydroxy-docosa-7,10,13,16-all-cis-tetraenoyl-CoA + NADP+  (cytosol)
   Genes: HSD17B12
   Evidence: PMID 10970790, 10970790
   MetaNetX MNXR103808

9. MAR02389, EC 4.2.1.134
   3(S)-hydroxy-docosa-7,10,13,16-all-cis-tetraenoyl-CoA => (2E,7Z,10Z,13Z,16Z)-docosapentaenoyl-CoA + H2O  (cytosol)
   Genes: HACD3 or HIGD2A or HACD1 or HACD4 or HACD2
   Evidence: PMID 10970790, 10970790
   MetaNetX MNXR103809

10. MAR02391
   (2E,7Z,10Z,13Z,16Z)-docosapentaenoyl-CoA + H+ + NADPH => (7Z,10Z,13Z,16Z)-docosatetraenoyl-CoA + NADP+  (cytosol)
   Rhea 39332, 39331

11. MAR02393
   (7Z,10Z,13Z,16Z)-docosatetraenoyl-CoA + H+ + NADPH + O2 => (4Z,7Z,10Z,13Z,16Z)-docosapentaenoyl-CoA + 2 H2O + NADP+  (cytosol) Closed in the default model.

12. MAR02395, EC 2.3.1.199
   (7Z,10Z,13Z,16Z)-docosatetraenoyl-CoA + H+ + malonyl-CoA => 3-oxo-tetracosa-9,12,15,18-all-cis-tetraenoyl-CoA + CO2 + CoA  (cytosol)
   Genes: ELOVL5 or ELOVL1 or ELOVL4 or ELOVL3 or ELOVL7 or ELOVL6 or ELOVL2

13. MAR02397, EC 1.1.1.330
   3-oxo-tetracosa-9,12,15,18-all-cis-tetraenoyl-CoA + H+ + NADPH => 3(S)-hydroxy-tetracosa-12,15,18,21-all-cis-tetraenoyl-CoA + NADP+  (cytosol)
   Genes: HSD17B12
   Evidence: PMID 10970790, 10970790
   MetaNetX MNXR103810

14. MAR02399, EC 4.2.1.134
   3(S)-hydroxy-tetracosa-12,15,18,21-all-cis-tetraenoyl-CoA => 2-trans-9,12,15,18-all-cis-tetracosapentaenoyl-CoA + H2O  (cytosol)
   Genes: HACD3 or HIGD2A or HACD1 or HACD4 or HACD2
   Evidence: PMID 10970790, 10970790
   MetaNetX MNXR103811

15. MAR02401, EC 1.3.1.93
   2-trans-9,12,15,18-all-cis-tetracosapentaenoyl-CoA + H+ + NADPH => (9Z,12Z,15Z,18Z)-tetracosatetraenoyl-CoA + NADP+  (cytosol)
   Genes: TECR or TECRL
   Evidence: PMID 10970790, 10970790
   MetaNetX MNXR103806

16. MAR02403
   (9Z,12Z,15Z,18Z)-tetracosatetraenoyl-CoA + H+ + NADPH + O2 => (6Z,9Z,12Z,15Z,18Z)-tetracosapentaenoyl-CoA + 2 H2O + NADP+  (cytosol) Closed in the default model.

17. MAR02415, EC 2.3.1.199
   dihomo-gamma-linolenoyl-CoA + H+ + malonyl-CoA => 3-oxo-docosa-cis,cis,cis-10,13,16-trienoyl-CoA + CO2 + CoA  (cytosol)
   Genes: ELOVL5 or ELOVL1 or ELOVL4 or ELOVL3 or ELOVL7 or ELOVL6 or ELOVL2
   Evidence: PMID 10970790, 10970790
   MetaNetX MNXR103816

18. MAR02417, EC 1.1.1.330
   3-oxo-docosa-cis,cis,cis-10,13,16-trienoyl-CoA + H+ + NADPH => 3(S)-hydroxy-10,13,16-all-cis-docosatrienoyl-CoA + NADP+  (cytosol)
   Genes: HSD17B12
   Evidence: PMID 10970790, 10970790
   MetaNetX MNXR103817

19. MAR02419, EC 4.2.1.134
   3(S)-hydroxy-10,13,16-all-cis-docosatrienoyl-CoA => H2O + trans,cis,cis,cis-2,10,13,16-docosatetraenoyl-CoA  (cytosol)
   Genes: HACD3 or HIGD2A or HACD1 or HACD4 or HACD2
   Evidence: PMID 10970790, 10970790
   MetaNetX MNXR103818

20. MAR02421, EC 1.3.1.93
   H+ + NADPH + trans,cis,cis,cis-2,10,13,16-docosatetraenoyl-CoA => 10,13,16-docosatrienoyl-CoA + NADP+  (cytosol)
   Genes: TECR or TECRL
   Evidence: PMID 10970790, 10970790
   MetaNetX MNXR103819

21. MAR02408, EC 1.3.3.6
   (6Z,9Z,12Z,15Z,18Z)-tetracosapentaenoyl-CoA + O2 => H2O2 + trans-2-all-cis-6,9,12,15,18-tetracosahexaenoyl-CoA  (peroxisome)
   Genes: ACOX3 or ACOX1
   Evidence: PMID 11734209, 11734209

22. MAR02409, EC 4.2.1.17
   H2O + trans-2-all-cis-6,9,12,15,18-tetracosahexaenoyl-CoA => 3(S)-hydroxy-tetracosa-6,9,12,15,18-all-cis-pentaenoyl-CoA  (peroxisome)
   Genes: HADHA and EHHADH and ECI1 and ECI2
   Evidence: PMID 11734209, 11734209

23. MAR02410, EC 1.1.1.35, 1.1.1.211
   3(S)-hydroxy-tetracosa-6,9,12,15,18-all-cis-pentaenoyl-CoA + NAD+ => 3-oxo-all-cis-6,9,12,15,18-tetracosapentaenoyl-CoA + H+ + NADH  (peroxisome)
   Genes: ACAA1 and EHHADH and HSD17B4
   Evidence: PMID 11734209, 11734209

24. MAR02411, EC 2.3.1.16
   3-oxo-all-cis-6,9,12,15,18-tetracosapentaenoyl-CoA + CoA => (4Z,7Z,10Z,13Z,16Z)-docosapentaenoyl-CoA + acetyl-CoA  (peroxisome)
   Genes: ACAA1 and MYO5B
   Evidence: PMID 11734209, 11734209
   KEGG R07953

25. MAR02423, EC 2.3.1.199
   H+ + linoleoyl-CoA + malonyl-CoA => 3-oxoeicosa-cis,cis-11,14-dienoyl-CoA + CO2 + CoA  (cytosol)
   Genes: ELOVL5 or ELOVL1 or ELOVL4 or ELOVL3 or ELOVL7 or ELOVL6 or ELOVL2
   Evidence: PMID 10970790, 10970790
   MetaNetX MNXR103812

26. MAR02426, EC 1.1.1.330
   3-oxoeicosa-cis,cis-11,14-dienoyl-CoA + H+ + NADPH => (3S)-hydroxy-eicosa-cis,cis-11,14-dienoyl-CoA + NADP+  (cytosol)
   Genes: HSD17B12
   Evidence: PMID 10970790, 10970790
   MetaNetX MNXR103813

27. MAR02428, EC 4.2.1.134
   (3S)-hydroxy-eicosa-cis,cis-11,14-dienoyl-CoA => H2O + trans,cis,cis-2,11,14-eicosatrienoyl-CoA  (cytosol)
   Genes: HACD3 or HIGD2A or HACD1 or HACD4 or HACD2
   Evidence: PMID 10970790, 10970790
   MetaNetX MNXR103814

28. MAR02430, EC 1.3.1.93
   H+ + NADPH + trans,cis,cis-2,11,14-eicosatrienoyl-CoA => (11Z,14Z)-eicosadienoyl-CoA + NADP+  (cytosol)
   Genes: TECR or TECRL
   Evidence: PMID 10970790, 10970790
   MetaNetX MNXR103815

29. MAR02433, EC 2.3.1.199
   (11Z,14Z)-eicosadienoyl-CoA + H+ + malonyl-CoA => 3-oxodocasa-cis,cis-13,16-dienoyl-CoA + CO2 + CoA  (cytosol)
   Genes: ELOVL5 or ELOVL1 or ELOVL4 or ELOVL3 or ELOVL7 or ELOVL6 or ELOVL2
   Evidence: PMID 10970790, 10970790
   MetaNetX MNXR103812

30. MAR02434, EC 1.1.1.330
   3-oxodocasa-cis,cis-13,16-dienoyl-CoA + H+ + NADPH => (3S)-hydroxy-docasa-cis,cis-13,16-dienoyl-CoA + NADP+  (cytosol)
   Genes: HSD17B12
   Evidence: PMID 10970790, 10970790
   MetaNetX MNXR103813

31. MAR02435, EC 4.2.1.134
   (3S)-hydroxy-docasa-cis,cis-13,16-dienoyl-CoA => H2O + trans,cis,cis-2,13,16-docasatrienoyl-CoA  (cytosol)
   Genes: HACD3 or HIGD2A or HACD1 or HACD4 or HACD2
   Evidence: PMID 10970790, 10970790
   MetaNetX MNXR103814

32. MAR02436, EC 1.3.1.93
   H+ + NADPH + trans,cis,cis-2,13,16-docasatrienoyl-CoA => (13Z,16Z)-docosadienoyl-CoA + NADP+  (cytosol)
   Genes: TECR or TECRL
   Evidence: PMID 10970790, 10970790
   MetaNetX MNXR103815

33. MAR03452, EC 1.3.8.7, 1.3.8.8, 1.3.8.9, 1.3.99.-
   FAD + gamma-linolenoyl-CoA => (2E,6Z,9Z,12Z)-octadecatetraenoyl-CoA + FADH2  (mitochondria)
   Genes: ACADVL or ACADL or ACADM or ACAD9
   Evidence: PMID 10407780, 7775433

34. MAR03453, EC 4.2.1.17
   (2E,6Z,9Z,12Z)-octadecatetraenoyl-CoA + H2O => 3(S)-hydroxy-(6Z,9Z,12Z)-octadecatrienoyl-CoA  (mitochondria)
   Genes: HADHA and EHHADH and ECHS1
   Evidence: PMID 10407780, 7775433

35. MAR03454, EC 1.1.1.35, 1.1.1.211
   3(S)-hydroxy-(6Z,9Z,12Z)-octadecatrienoyl-CoA + NAD+ <=> 3-oxo-(6Z,9Z,12Z)-octadecatrienoyl-CoA + H+ + NADH  (mitochondria)
   Genes: HSD17B10 and HADHA and HADH
   Evidence: PMID 10407780, 7775433

36. MAR03455, EC 2.3.1.16, 1.1.1.211
   (4Z,7Z,10Z)-hexadecatrienoyl-CoA + acetyl-CoA <=> 3-oxo-(6Z,9Z,12Z)-octadecatrienoyl-CoA + CoA  (mitochondria)
   Genes: HADHA and HADHB and ACAA2
   Evidence: PMID 10407780, 7775433

37. MAR03456, EC 1.3.8.7, 1.3.8.8, 1.3.8.9, 1.3.99.-
   (4Z,7Z,10Z)-hexadecatrienoyl-CoA + O2 => (2E,4Z,7Z,10Z)-hexadecatetraenoyl-CoA + H2O2  (mitochondria)
   Genes: ACADVL or ACADL or ACADM or ACAD9
   Evidence: PMID 10407780, 7775433

38. MAR03457, EC 1.3.1.34
   (2E,4Z,7Z,10Z)-hexadecatetraenoyl-CoA + H+ + NADPH <=> (3Z,7Z,10Z)-hexadecatrienoyl-CoA + NADP+  (mitochondria)
   Genes: DECR1 or DECR2
   Evidence: PMID 10407780, 7775433

39. MAR03458, EC 5.3.3.8
   (3Z,7Z,10Z)-hexadecatrienoyl-CoA => trans,cis,cis-2,7,10-hexadecatrienoyl-CoA  (mitochondria)
   Genes: ECI1 or ECI2
   Evidence: PMID 10407780, 7775433

Genes: FADS2, FADS1, FADS3, ELOVL5, ELOVL1, ELOVL4, ELOVL3, ELOVL7, ELOVL6, ELOVL2, TECR, TECRL, HSD17B12, HACD3, HIGD2A, HACD1, HACD4, HACD2, ACOX3, ACOX1, HADHA, EHHADH, ECI1, ECI2, ACAA1, HSD17B4, MYO5B, ACADVL, ACADL, ACADM, ACAD9, ECHS1, HSD17B10, HADH, HADHB, ACAA2, DECR1, DECR2